Model Exported from COBRA Toolbox (emilpaulitz/PCM): pyruvate decarboxylation
Organism: an organism or community that the file does not name
7 reactions and 5 genes.

1. Pyr dehydrogenase (PyrDH2_h_EXP_1), EC 1.2.4.1
   (R)-N6-lipoyl-L-lysyl-[protein] + 2-(alpha-Hydroxyethyl)thiamine diphosphate -> ThPP, Thiamine pyrophosphate + (R)-N6-(S8-acetyldihydrolipoyl)-L-lysine residue  (chloroplast)
   Genes: ATAre_6_1G10090
   KEGG R03270

2. DHL acetyltransferase (DHLAcT_h_EXP_1), EC 2.3.1.12
   (R)-N6-(S8-acetyldihydrolipoyl)-L-lysine residue + Coenzyme A -> [FA0705] CoA 2:0 [Acetyl coenzyme A] + (R)-N6-dihydrolipoyl-L-lysyl-(protein)  (chloroplast)
   Genes: ATAre_6_1G40310
   KEGG R02569

3. DHL acetyltransferase (reversible) (DHLAcT_h_REV_EXP_1), EC 2.3.1.12
   [FA0705] CoA 2:0 [Acetyl coenzyme A] + (R)-N6-dihydrolipoyl-L-lysyl-(protein) -> (R)-N6-(S8-acetyldihydrolipoyl)-L-lysine residue + Coenzyme A  (chloroplast)
   Genes: ATAre_6_1G40310
   KEGG R02569

4. DHL acetyltransferase (DHLAcT_h_EXP_2), EC 2.3.1.12
   (R)-N6-(S8-acetyldihydrolipoyl)-L-lysine residue + Coenzyme A -> [FA0705] CoA 2:0 [Acetyl coenzyme A] + (R)-N6-dihydrolipoyl-L-lysyl-(protein)  (chloroplast)
   Genes: ATAre_6_3G34650
   KEGG R02569

5. DHL acetyltransferase (reversible) (DHLAcT_h_REV_EXP_2), EC 2.3.1.12
   [FA0705] CoA 2:0 [Acetyl coenzyme A] + (R)-N6-dihydrolipoyl-L-lysyl-(protein) -> (R)-N6-(S8-acetyldihydrolipoyl)-L-lysine residue + Coenzyme A  (chloroplast)
   Genes: ATAre_6_3G34650
   KEGG R02569

6. Pyr dehydrogenase (PyrDH2_h_EXP_2), EC 1.2.4.1
   (R)-N6-lipoyl-L-lysyl-[protein] + 2-(alpha-Hydroxyethyl)thiamine diphosphate -> ThPP, Thiamine pyrophosphate + (R)-N6-(S8-acetyldihydrolipoyl)-L-lysine residue  (chloroplast)
   Genes: ATAre_6_1G36710
   KEGG R03270

7. Pyr dehydrogenase (PyrDH2_h_EXP_3), EC 1.2.4.1
   (R)-N6-lipoyl-L-lysyl-[protein] + 2-(alpha-Hydroxyethyl)thiamine diphosphate -> ThPP, Thiamine pyrophosphate + (R)-N6-(S8-acetyldihydrolipoyl)-L-lysine residue  (chloroplast)
   Genes: ATAre_6_2G33330
   KEGG R03270

Genes: ATAre_6_1G40310, ATAre_6_3G34650, ATAre_6_1G10090, ATAre_6_1G36710, ATAre_6_2G33330